A KEGG organism pathway
Organism: Mycoplasmopsis agalactiae 5632 (Prokaryotes > Bacteria > Mycoplasmatota > Mycoplasmopsis)
Genes are placed on KEGG's reference pathway by orthology. The organism may not use every step.

## Genes
dnaE (MAGa1670): DNA polymerase III, alpha subunit [K02337; EC 2.7.7.7]
polC (MAGa0680): DNA polymerase III alpha subunit [K03763; EC 2.7.7.7]
dnaX (MAGa7840): DNA polymerase III subunit gamma and TAU [K02343; EC 2.7.7.7]
dnaH (MAGa7800): DNA polymerase III subunit [K02341; EC 2.7.7.7]
MAGa4760: Conserved hypothetical protein [K02340; EC 2.7.7.7]
dnaN (MAGa0020): DNA polymerase III, beta chain [K02338; EC 2.7.7.7]
dnaB (MAGa2540): Replicative DNA helicase [K02314; EC 5.6.2.3]
dnaG (MAGa2790): DNA primase [K02316; EC 2.7.7.101]
ssb (MAGa2900): Single stranded DNA binding protein [K03111]
ssb (MAGa4130): Single strand binding protein(Helix destabilizing protein) [K03111]
rnhB (MAGa7690): Ribonuclease H II [K03470; EC 3.1.26.4]
rnhB (MAGa1830): Ribonuclease HII (RNase HII) [K03470; EC 3.1.26.4]
ligA (MAGa2950): DNA ligase [K01972; EC 6.5.1.2]

This pathway is DNA replication - Mycoplasmopsis agalactiae 5632.
KEGG pathway mal03030
Class: Genetic Information Processing > Replication and repair
